AGORA2 Campylobacter jejuni jejuni M1: Vitamin B6 metabolism
Organism: Campylobacter jejuni jejuni M1
12 reactions and 6 genes.

reaction | equation | compartment | EC | gene rule | PMID
Erythrose 4-phosphate dehydrogenase | D-Erythrose 4-phosphate + H2O + NAD+ <=> 4-Phospho-D-erythronate + 2 H+ + NADH | cytosol | 1.2.1.72 | 645464.3.1348.peg | -
Erythronate 4-phosphate (4per) dehydrogenase | 4-Phospho-D-erythronate + NAD+ <=> H+ + NADH + 2-Oxo-3-hydroxy-4-phosphobutanoate | cytosol | 1.1.1.290 | 645464.3.851_4.peg | -
O-Phospho-4-hydroxy-L-threonine:2-oxoglutarate aminotransferase | L-glutamate + 2-Oxo-3-hydroxy-4-phosphobutanoate <=> 2-Oxoglutarate + O-Phospho-4-hydroxy-L-threonine | cytosol | 2.6.1.52 | 645464.3.309.peg | -
4-Hydroxy-L-threonine synthase | H2O + O-Phospho-4-hydroxy-L-threonine => 4-Hydroxy-L-threonine + phosphate | cytosol | 4.2.3.1 | 645464.7.peg.782 | -
NAD-dependent threonine 4-phosphate dehydrogenase | NAD+ + O-Phospho-4-hydroxy-L-threonine <=> 2-Amino-3-oxo-4-phosphonooxybutyrate + H+ + NADH | cytosol | 1.1.1.262 | 645464.3.1211_6.peg | -
4-hydroxythreonine-4-phosphate dehydrogenase | 2-Amino-3-oxo-4-phosphonooxybutyrate + H+ => 3-Amino-2-oxopropyl phosphate + CO2 | cytosol | 1.1.1.262 | - | -
pyridoxine 5-phosphate synthase | 3-Amino-2-oxopropyl phosphate + 1-deoxy-D-xylulose 5-phosphate => 2 H2O + H+ + Pyridoxine 5-phosphate + phosphate | cytosol | 2.6.99.2 | 645464.3.1210.peg | -
pyridoxine 5-phosphate oxidase (anaerboic | NAD+ + Pyridoxine 5-phosphate => H+ + NADH + Pyridoxal 5-phosphate | cytosol | 1.4.3.5 | - | -
Pyridoxamine Kinase | ATP + Pyridoxamine => ADP + H+ + Pyridoxamine 5-phosphate | cytosol | 2.7.1.35 | - | -
Pyridoxamine 5-Phosphate Oxidase | H2O + O2 + Pyridoxamine 5-phosphate => Hydrogen peroxide + Ammonium + Pyridoxal 5-phosphate | cytosol | 1.4.3.5 | - | -
Pyridoxal Kinase | ATP + Pyridoxal => ADP + H+ + Pyridoxal 5-phosphate | cytosol | 2.7.1.35 | - | -
Pyridoxine Kinase | ATP + Pyridoxine => ADP + H+ + Pyridoxine 5-phosphate | cytosol | 2.7.1.35 | - | -